Reactions with no subsystem in an organism or community that the file does not name (part 3 of 4)
Subsystem of Model Exported from COBRA Toolbox (HerbertYao/algal-pcFBA), a genome-scale metabolic model of an organism or community that the file does not name. It holds 507 reactions and 369 genes.

249. lycopene cyclase (delta-carotene producing)
   Lycopene ⇌ delta-Carotene  (chloroplast)
   Genes: CHLREDRAFT_187094
   Note: GAP FILL; No references. Neighboring reactions and Subcellular localization prediction methods and indicate that the reaction most likely takes place in the chloroplast. Gene matches with C. reinhardtii were identified. Genes from C. reinhardtii.

250. lycopene cyclase (alpha-carotene producing), EC 5.5.1.19
   delta-Carotene ⇌ alpha-Carotene  (chloroplast)
   Genes: CHLREDRAFT_187094
   Note: GAP FILL; No references. Neighboring reactions and Subcellular localization prediction methods and indicate that the reaction most likely takes place in the chloroplast. Gene matches with C. reinhardtii were identified. Genes from C. reinhardtii.

251. alpha-carotene hydroxylase (alpha-cryptoxanthin forming), EC 1.14.13.-
   alpha-Carotene + H+ + Reduced nicotinamide adenine dinucleotide phosphate + Oxygen → alpha-Cryptoxanthin + H2O + NADP+  (chloroplast)
   Genes: CHLREDRAFT_196742 or CHLREDRAFT_196717 or CHLREDRAFT_196411
   Note: GAP FILL; No references. Neighboring reactions and Subcellular localization prediction methods and indicate that the reaction most likely takes place in the chloroplast. Gene matches with C. reinhardtii were identified. Genes from C. reinhardtii. GPR adapted from iRC1080

252. Alpha-cryptoxanthin,reduced ferredoxin [iron-sulfur] cluster:oxygen 3-oxidoreductase, EC 1.14.15.24
   alpha-Cryptoxanthin + 2 Reduced ferredoxin + H+ + Oxygen → 2 Oxidized ferredoxin + H2O + Lutein  (chloroplast)
   Genes: COBRAProtein668 [CHLREDRAFT_164400]

253. Chlamydomonas pigment fraction assembly
   0.85 alpha-Carotene + 13.17 beta-Carotene + 100 Chlorophyll a + 49.68 Chlorophyll b + 16.69 Lutein + 7.21 Neoxanthin + 9.25 Violaxanthin → Chlamydomonas pigment fraction  (chloroplast)

254. Chamydomonas pigments -> Chloroplast pigment fraction
   Chlamydomonas pigment fraction → Chloroplast pigment fraction  (chloroplast)

255. beta-ring hydroxylase, EC 1.14.99.-
   alpha-Carotene + H+ + Reduced nicotinamide adenine dinucleotide phosphate + Oxygen → 3-Hydroxy-alpha-carotene + H2O + NADP+  (chloroplast)

256. lycopene beta-cyclase, EC 5.5.1.19
   Lycopene → gamma-Carotene  (chloroplast)
   Genes: CHLREDRAFT_187094

257. lycopene beta-cyclase, EC 5.5.1.19
   gamma-Carotene → beta-Carotene  (chloroplast)
   Genes: CHLREDRAFT_187094

258. beta-carotene 15,15'-monooxygenase, EC 1.14.99.36
   beta-Carotene + Oxygen → 2 Retinal  (chloroplast)
   Genes: CHLREDRAFT_151463

259. nadp-retinol dehydrogenase, EC 1.1.1.300
   NADP+ + Retinol ⇌ H+ + Reduced nicotinamide adenine dinucleotide phosphate + Retinal  (chloroplast)
   Genes: CHLREDRAFT_191453

260. udp-n-acetylmuramate:nadp+ oxidoreductase, EC 1.3.1.98
   H+ + Reduced nicotinamide adenine dinucleotide phosphate + UDP-N-acetyl-3-(1-carboxyvinyl)-D-glucosamine → NADP+ + UDP-N-acetylmuramate  (chloroplast)
   Genes: CHLREDRAFT_152054 or CHLREDRAFT_117669 or CHLREDRAFT_96705 or CHLREDRAFT_122423 or CHLREDRAFT_168454

261. acetoacetyl-CoA reductase, EC 1.1.1.36
   beta-ketovaleryl-coa + H+ + Reduced nicotinamide adenine dinucleotide phosphate ⇌ (R)-3-hydroxyvaleryl-CoA + NADP+  (chloroplast)
   Genes: CHLREDRAFT_196903

262. acetoacetyl-coa reductase, EC 1.1.1.36
   Acetoacetyl coenzyme A + H+ + Reduced nicotinamide adenine dinucleotide phosphate → (3R)-3-Hydroxybutanoyl-CoA + NADP+  (chloroplast)
   Genes: CHLREDRAFT_196903

263. glucuronate reductase, EC 1.1.1.19
   D-Glucuronate + H+ + Reduced nicotinamide adenine dinucleotide phosphate → L-Gulonate + NADP+  (chloroplast)
   Genes: CHLREDRAFT_158244

264. glyceraldehyde-3-phosphate dehydrogenase (nad(p)+) (phosphorylating), EC 1.2.1.59
   1,3-Bisphospho-D-glycerate + H+ + Reduced nicotinamide adenine dinucleotide phosphate ⇌ D-Glyceraldehyde 3-phosphate + NADP+ + Orthophosphate  (chloroplast)
   Genes: CHLREDRAFT_140618

265. 1-deoxy-d-xylulose-5-phosphate synthase, EC 2.2.1.7
   D-Glyceraldehyde 3-phosphate + H+ + Pyruvate → CO2 + 1-Deoxy-D-xylulose 5-phosphate  (chloroplast)
   Genes: CHLREDRAFT_196568

266. 1-deoxy-d-xylulose-5-phosphate reductoisomerase, EC 1.1.1.267
   1-Deoxy-D-xylulose 5-phosphate + H+ + Reduced nicotinamide adenine dinucleotide phosphate ⇌ 2-C-Methyl-D-erythritol 4-phosphate + NADP+  (chloroplast)
   Genes: CHLREDRAFT_196606

267. Malate dehydrogenase (nadp+), EC 1.1.1.82
   H+ + Reduced nicotinamide adenine dinucleotide phosphate + Oxaloacetate → L-Malate + NADP+  (chloroplast)
   Note: (Radakovits et al., 2012, Poliner et al., 2015, Vieler et al., 2012) have predicted the presence of C4-like mechanism and existance of pathway in Nannochloropsis sp. Radakovitis has also proposed mechanism in which Carbon is assimilated in N. gaditana via C4-pathway. we have assumed this reaction to be taking place in chloroplast.

268. 3-oxoacyl-[acyl-carrier-protein] reductase (n-c8:0), EC 1.1.1.100
   H+ + Reduced nicotinamide adenine dinucleotide phosphate + 3-Oxooctanoyl-[acp] ⇌ (3R)-3-Hydroxyoctanoyl-[acp] + NADP+  (chloroplast)
   Genes: CHLREDRAFT_103881 or CHLREDRAFT_171720 or CHLREDRAFT_114298 or CHLREDRAFT_174902 or CHLREDRAFT_141876 or CHLREDRAFT_154431

269. 3-hydroxyacyl-[acyl-carrier-protein] dehydratase (n-c8:0), EC 4.2.1.59
   (3R)-3-Hydroxyoctanoyl-[acp] → trans-Oct-2-enoyl-[acp] + H2O  (chloroplast)
   Genes: CHLREDRAFT_102512

270. enoyl-[acyl-carrier-protein] reductase (nadph, re-specific)[n-c8:0], EC 1.3.1.39
   trans-Oct-2-enoyl-[acp] + H+ + Reduced nicotinamide adenine dinucleotide phosphate → NADP+ + Octanoyl-[acp]  (chloroplast)
   Genes: CHLREDRAFT_122688

271. enoyl-[acyl-carrier-protein] reductase (nadph, re-specific)[n-c6:0], EC 1.3.1.39
   trans-Hex-2-enoyl-[acp] + H+ + Reduced nicotinamide adenine dinucleotide phosphate → Hexanoyl-[acp] + NADP+  (chloroplast)
   Genes: CHLREDRAFT_122688

272. beta-ketoacyl-[acyl-carrier-protein] synthase i, EC 2.3.1.41
   H+ + Hexanoyl-[acp] + Malonyl coenzyme A → CO2 + CoA + 3-Oxooctanoyl-[acp]  (chloroplast)
   Genes: CHLREDRAFT_119728 or CHLREDRAFT_139619

273. 3-oxoacyl-[acyl-carrier-protein] reductase  (n-c18:0), EC 1.1.1.100
   H+ + Reduced nicotinamide adenine dinucleotide phosphate + 3-Oxooctadecanoyl-[acp] → (R)-3-Hydroxyoctadecanoyl-[acp] + NADP+  (chloroplast)
   Genes: CHLREDRAFT_103881 or CHLREDRAFT_171720 or CHLREDRAFT_114298 or CHLREDRAFT_174902 or CHLREDRAFT_141876 or CHLREDRAFT_154431

274. 3-hydroxyacyl-[acyl-carrier-protein] dehydratase (n-c18:0), EC 4.2.1.59
   (R)-3-Hydroxyoctadecanoyl-[acp] → H2O + (2E)-Octadecenoyl-[acp]  (chloroplast)
   Genes: CHLREDRAFT_102512

275. acetoacetyl-coa reductase, EC 1.1.1.36
   H+ + 3-Oxoacyl-CoA + Reduced nicotinamide adenine dinucleotide phosphate ⇌ (3R)-3-Hydroxyacyl-CoA + NADP+  (chloroplast)
   Genes: CHLREDRAFT_196903

276. cytochrome p450 51a1
   24,25-Dihydrolanosterol + H+ + Reduced nicotinamide adenine dinucleotide phosphate + Oxygen → 4,4-dimethyl-14alpha-hydroxymethyl-5alpha-cholesta-8-en-3beta-ol + H2O + NADP+  (chloroplast)
   Genes: CHLREDRAFT_196411

277. cytochrome p450 51a1
   4,4-dimethyl-14alpha-hydroxymethyl-5alpha-cholesta-8-en-3beta-ol + H+ + Reduced nicotinamide adenine dinucleotide phosphate + Oxygen → 4,4-dimethyl-14alpha-formyl-5alpha-cholesta-8-en-3beta-ol + 2 H2O + NADP+  (chloroplast)
   Genes: CHLREDRAFT_196411

278. nad(p)+ transhydrogenase (si-specific), EC 1.6.1.1
   NAD+ + Reduced nicotinamide adenine dinucleotide phosphate → Reduced nicotinamide adenine dinucleotide + NADP+  (chloroplast)
   Genes: CHLREDRAFT_150956 or CHLREDRAFT_120516 or CHLREDRAFT_139758

279. protochlorophyllide reductase, EC 1.3.1.33
   2,4-Divinylprotochlorophyllide + H+ + Reduced nicotinamide adenine dinucleotide phosphate ⇌ Divinyl chlorophyllide a + NADP+  (chloroplast)
   Genes: CHLREDRAFT_136589

280. Nad(p)h biliverdin reductase, EC 1.3.1.24
   Biliverdin + H+ + Reduced nicotinamide adenine dinucleotide phosphate → bilirubin + NADP+  (chloroplast)

281. Mg-protoporphyrin IX monomethyl ester (oxidative) cyclase I, EC 1.14.13.81
   H+ + Magnesium-protoporphyrin IX 13-monomethyl ester + Reduced nicotinamide adenine dinucleotide phosphate + Oxygen → H2O + 13(1)-Hydroxy-magnesium-protoporphyrin IX 13-monomethyl ester + NADP+  (chloroplast)
   Genes: CHLREDRAFT_205856
   Note: GAP FILL; No references. Neighboring reactions and Subcellular localization prediction methods and indicate that the reaction most likely takes place in the chloroplast. Gene matches with C. reinhardtii were identified. Genes from C. reinhardtii.

282. Mg-protoporphyrin IX monomethyl ester (oxidative) cyclase II, EC 1.14.13.81
   H+ + 13(1)-Hydroxy-magnesium-protoporphyrin IX 13-monomethyl ester + Reduced nicotinamide adenine dinucleotide phosphate + Oxygen → 2 H2O + NADP+ + 13(1)-Oxo-magnesium-protoporphyrin IX 13-monomethyl ester  (chloroplast)
   Genes: CHLREDRAFT_205856
   Note: GAP FILL; No references. Neighboring reactions and Subcellular localization prediction methods and indicate that the reaction most likely takes place in the chloroplast. Gene matches with C. reinhardtii were identified. Genes from C. reinhardtii.

283. Mg-protoporphyrin IX monomethyl ester (oxidative) cyclase III, EC 1.14.13.81
   Reduced nicotinamide adenine dinucleotide phosphate + Oxygen + 13(1)-Oxo-magnesium-protoporphyrin IX 13-monomethyl ester → 2,4-Divinylprotochlorophyllide + 2 H2O + NADP+  (chloroplast)
   Genes: CHLREDRAFT_205856
   Note: GAP FILL; No references. Neighboring reactions and Subcellular localization prediction methods and indicate that the reaction most likely takes place in the chloroplast. Gene matches with C. reinhardtii were identified. Genes from C. reinhardtii.

284. divinyl chlorophyllide a 8-vinyl-reductase, EC 1.3.1.75
   2,4-Divinylprotochlorophyllide + H+ + Reduced nicotinamide adenine dinucleotide phosphate → Protochlorophyllide + NADP+  (chloroplast)
   Genes: CHLREDRAFT_195952

285. protochlorophyllide reductase, EC 1.3.1.33
   H+ + Protochlorophyllide + Reduced nicotinamide adenine dinucleotide phosphate → Chlorophyllide a + NADP+  (chloroplast)
   Genes: CHLREDRAFT_136589

286. chlorophyllide a oxygenase, EC 1.14.13.122
   Chlorophyllide a + 2 H+ + Reduced nicotinamide adenine dinucleotide phosphate + Oxygen → 7(1)-Hydroxychlorophyllide a + H2O + NADP+  (chloroplast)
   Genes: CHLREDRAFT_113560 or CHLREDRAFT_150538

287. chlorphyll b reductase; chlorophyllide a oxygenase, EC 1.14.13.122
   7(1)-Hydroxychlorophyllide a + Reduced nicotinamide adenine dinucleotide phosphate + Oxygen → Chlorophyllide b + 2 H2O + NADP+  (chloroplast)
   Genes: CHLREDRAFT_113560 or CHLREDRAFT_150538

288. Chlorophyllide-b:phytyl-diphosphate phytyltransferase, EC 2.5.1.62
   Chlorophyllide b + Phytyl diphosphate → Chlorophyll b + Diphosphate  (chloroplast)
   Genes: COBRAProtein667 [CHLREDRAFT_5437]

289. chlorophyll synthase, EC 2.5.1.62
   Chlorophyllide a + H+ + Phytyl diphosphate → Chlorophyll a + Diphosphate  (chloroplast)
   Genes: COBRAProtein667 [CHLREDRAFT_5437]

290. heme oxygenase (biliverdin-producing), EC 1.14.99.3
   5 H+ + 3 Reduced nicotinamide adenine dinucleotide phosphate + 3 Oxygen + Proto Heme → Biliverdin + Carbon monoxide + Iron 2+ + 3 H2O + 3 NADP+  (chloroplast)
   Genes: CHLREDRAFT_152591

291. 15,16-dihydrobiliverdin:ferredoxin oxidoreductase, EC 1.3.7.2
   Biliverdin + Reduced ferredoxin + 4 H+ → 15,16-Dihydrobiliverdin + Oxidized ferredoxin  (chloroplast)
   Genes: CHLREDRAFT_156256

292. phycoerythrobilin:ferredoxin oxidoreductase, EC 1.3.7.3
   15,16-Dihydrobiliverdin + Reduced ferredoxin → Oxidized ferredoxin + (3Z)-Phycoerythrobilin  (chloroplast)
   Genes: CHLREDRAFT_156256

293. sirohydrochlorin ferrochelatase, EC 4.99.1.4
   Iron 2+ + Sirohydrochlorin ⇌ 2 H+ + Siroheme  (chloroplast)
   Genes: CHLREDRAFT_205966

294. ferrochelatase, EC 4.99.1.1
   Iron 2+ + Protoporphyrin IX → 2 H+ + Proto Heme  (chloroplast)
   Genes: CHLREDRAFT_196553

295. ferroxidase, EC 1.16.3.1
   4 Iron 2+ + 4 H+ + Oxygen → 4 Iron 3+ + 2 H2O  (chloroplast)
   Genes: CHLREDRAFT_196778

296. all-trans-retinol 13,14-reductase, EC 1.3.99.23
   H+ + Reduced nicotinamide adenine dinucleotide phosphate + Retinol → 13,14-Dihydroretinol + NADP+  (chloroplast)
   Genes: CHLREDRAFT_130438

297. glutathione-disulfide reductase, EC 1.8.1.7
   Oxidised Glutathione + H+ + Reduced nicotinamide adenine dinucleotide phosphate → 2 Reduced Glutathione + NADP+  (chloroplast)
   Genes: CHLREDRAFT_134165 or CHLREDRAFT_195914

298. glutathione dehydrogenase (ascorbate), EC 1.8.5.1
   Dehydroascorbate + 2 Reduced Glutathione → Ascorbate + Oxidised Glutathione + H+  (chloroplast)
   Genes: CHLREDRAFT_143082

299. L-ascorbate peroxidase, EC 1.11.1.11
   2 Ascorbate + Hydrogen peroxide + 2 H+ → 2 H2O + 2 Monodehydroascorbate  (chloroplast)
   Genes: CHLREDRAFT_129990

300. l-ascorbate peroxidase, EC 1.11.1.11
   Ascorbate + Hydrogen peroxide + H+ → Dehydroascorbate + 2 H2O  (chloroplast)
   Genes: CHLREDRAFT_129990

301. violaxanthin:ascorbate oxidoreductase, EC 1.23.5.1
   Ascorbate + H+ + Violaxanthin → Antheraxanthin + Dehydroascorbate + H2O  (chloroplast)
   Genes: CHLREDRAFT_195571

302. antheraxanthin:ascorbate oxidoreductase, EC 1.23.5.1
   Ascorbate + Antheraxanthin + H+ → Dehydroascorbate + H2O + Zeaxanthin  (chloroplast)
   Genes: CHLREDRAFT_195571

303. geranylgeranyl diphosphate reductase, EC 1.3.1.83
   Geranylgeranyl diphosphate + 3 H+ + 3 Reduced nicotinamide adenine dinucleotide phosphate ⇌ 3 NADP+ + Phytyl diphosphate  (chloroplast)
   Genes: CHLREDRAFT_136810

304. homogentisate phytyltransferase, EC 2.5.1.115
   H+ + Homogentisate + Phytyl diphosphate → CO2 + 2-Methyl-6-phytylquinol + Diphosphate  (chloroplast)
   Genes: CHLREDRAFT_118917
   Note: GAP FILL; No references. Neighboring reactions and Subcellular localization prediction methods and indicate that the reaction most likely takes place in the chloroplast. Gene matches with Arabidopsis thaliana. Genes from Arabidopsis thaliana.

305. 1-hydroxy-2-methyl-2-(E)-butenyl 4-diphosphate reductase
   H+ + 1-Hydroxy-2-methyl-2-butenyl 4-diphosphate + Reduced nicotinamide adenine dinucleotide phosphate → 2-Isopentenyl diphosphate + H2O + NADP+  (chloroplast)
   Genes: CHLREDRAFT_59822

306. dimethylallyltranstransferase, EC 2.5.1.1
   2-Isopentenyl diphosphate + Isopentenyl diphosphate → Geranyl diphosphate + Diphosphate  (chloroplast)
   Genes: CHLREDRAFT_135421 or CHLREDRAFT_195038

307. (2e,6e)-farnesyl diphosphate synthase, EC 2.5.1.10
   Geranyl diphosphate + Isopentenyl diphosphate → Farnesyl diphosphate + Diphosphate  (chloroplast)
   Genes: CHLREDRAFT_137019 or CHLREDRAFT_195038

308. thioredoxin-disulfide reductase, EC 1.8.1.9
   H+ + Reduced nicotinamide adenine dinucleotide phosphate + Oxidized thioredoxin → NADP+ + Reduced thioredoxin  (chloroplast)
   Genes: CHLREDRAFT_78928 or CHLREDRAFT_182098

309. UDP-L-rhamnose synthase
   H+ + Reduced nicotinamide adenine dinucleotide phosphate + UDP-glucose ⇌ H2O + NADP+ + UDP-L-rhamnose  (chloroplast)
   Genes: CHLREDRAFT_111778

310. Carotene hydroxylase, EC 1.14.15.24
   beta-Carotene + 4 Reduced ferredoxin + 2 H+ + 2 Oxygen → 4 Oxidized ferredoxin + 2 H2O + Zeaxanthin  (chloroplast)

311. phytoene desaturase (2), EC 1.3.99.28
   Oxidized plastoquinone + all-trans-Phytofluene ⇌ Reduced plastoquinone + zeta-Carotene  (chloroplast)
   Genes: CHLREDRAFT_78128 or CHLREDRAFT_182457
   Note: GAP FILL; No references. Neighboring reactions and Subcellular localization prediction methods and indicate that the reaction most likely takes place in the chloroplast. Gene matches with C. reinhardtii were identified. Genes from C. reinhardtii. GPR adapted from iRC1080

312. 9,9'-dicis-zeta-carotene desaturase, EC 1.3.5.6
   7,9,7',9'-tetracis-Lycopene + 2 Reduced plastoquinone ⇌ 9,9'-dicis-zeta-Carotene + 2 Oxidized plastoquinone  (chloroplast)
   Genes: CHLREDRAFT_182457

313. Zeta-carotene desaturase
   9,9'-dicis-zeta-Carotene + Oxidized plastoquinone → 7,9,9'-cis-neurosporene + Reduced plastoquinone  (chloroplast)
   Genes: CHLREDRAFT_182457

314. Zeta-carotene desaturase
   7,9,9'-cis-neurosporene + Oxidized plastoquinone → 7,9,7',9'-tetracis-Lycopene + Reduced plastoquinone  (chloroplast)
   Genes: CHLREDRAFT_182457

315. zeta-carotene desaturase, EC 1.3.99.28
   Oxygen + Reduced plastoquinone + zeta-Carotene ⇌ 2 H2O + Neurosporene + Oxidized plastoquinone  (chloroplast)
   Note: GAP FILL; No references. Prdicted by pathway Tools. Neighboring reactions indicate likeliness of this reaction to be present in Nannochloropsis gaditana. No evidence from Literrature

316. 15-cis-phytoene synthase, EC 2.5.1.32
   2 Geranylgeranyl diphosphate → 15-cis-Phytoene + 2 Diphosphate  (chloroplast)
   Genes: CHLREDRAFT_59715

317. beta-alanine---pyruvate transaminase, EC 2.6.1.18
   L-Alanine + 3-Oxopropanoate ⇌ beta-Alanine + Pyruvate  (chloroplast)
   Genes: CHLREDRAFT_139007

318. D-amino-acid transaminase, EC 2.6.1.21
   2-Oxoglutarate + D-alanine ⇌ D-Glutamate + Pyruvate  (chloroplast)
   Genes: CHLREDRAFT_30522

319. ribulose-bisphosphate carboxylase, EC 4.1.1.39
   CO2 + H2O + D-Ribulose 1,5-bisphosphate → 2 D-Glycerate 3-phosphate + 2 H+  (chloroplast)
   Genes: ChreCp049 or CHLREDRAFT_108283

320. Arabinose-5-phosphate isomerase, EC 5.3.1.13
   D-arabinose 5-phosphate ⇌ D-Ribulose 5-phosphate  (chloroplast)

321. 3,4-dihydroxy-2-butanone-4-phosphate synthase, EC 4.1.99.12
   D-Ribulose 5-phosphate → L-3,4-Dihydroxybutan-2-one 4-phosphate + Formate + H+  (chloroplast)
   Genes: CHLREDRAFT_107483 or CHLREDRAFT_102099 or CHLREDRAFT_163238

322. ribose-phosphate diphosphokinase, EC 2.7.6.1
   Adenosine 5'-triphosphate + Ribose 5-phosphate → Adenosine 5'-monophosphate + H+ + 5-Phospho-alpha-D-ribose 1-diphosphate  (chloroplast)
   Genes: CHLREDRAFT_184171 or CHLREDRAFT_137493

323. anthranilate phosphoribosyltransferase, EC 2.4.2.18
   Anthranilate + 5-Phospho-alpha-D-ribose 1-diphosphate → N-(5-Phospho-beta-D-ribosyl)anthranilate + Diphosphate  (chloroplast)
   Genes: CHLREDRAFT_126030

324. Phosphoribosylanthranilate isomerase, EC 5.3.1.24
   N-(5-Phospho-beta-D-ribosyl)anthranilate → 1-(2-Carboxyphenylamino)-1-deoxy-D-ribulose 5-phosphate  (chloroplast)
   Genes: CHLREDRAFT_149664 or CHLREDRAFT_184947

325. indole-3-glycerol-phosphate synthase, EC 4.1.1.48
   1-(2-Carboxyphenylamino)-1-deoxy-D-ribulose 5-phosphate + H+ → CO2 + H2O + 1-C-(Indol-3-yl)glycerol 3-phosphate  (chloroplast)
   Genes: CHLREDRAFT_9190 or CHLREDRAFT_184947

326. tryptophan synthase, EC 4.2.1.20
   1-C-(Indol-3-yl)glycerol 3-phosphate + L-Serine → D-Glyceraldehyde 3-phosphate + H2O + L-Tryptophan  (chloroplast)
   Genes: CHLREDRAFT_9823

327. Chlamydomonas chloroplast protein production
   79 L-Alanine + 43 L-Arginine + 19 L-Asparagine + 19.5 L-Aspartate + L-Cysteine + 23 L-Glutamine + 23 L-Glutamate + 30 Glycine + L-Histidine + 9 L-Isoleucine + 24 L-Leucine + 5 L-Lysine + L-Methionine + 10 L-Phenylalanine + 13.5 L-Proline + 6 L-Serine + 24 L-Threonine + L-Tryptophan + L-Tyrosine + 17 L-Valine → Chlamydomonas chloroplast protein  (chloroplast)
   Genes: COBRAProtein722 [CHLREDRAFT_79955] and COBRAProtein723 [CHLREDRAFT_195633] and COBRAProtein724 [CHLREDRAFT_191366] and COBRAProtein725 [CHLREDRAFT_131752] and COBRAProtein726 [CHLREDRAFT_195632] and COBRAProtein727 [CHLREDRAFT_195637] and COBRAProtein728 [CHLREDRAFT_195627] and COBRAProtein729 [CHLREDRAFT_195628] and COBRAProtein730 [CHLREDRAFT_195629] and COBRAProtein731 [CHLREDRAFT_195639] and COBRAProtein732 [CHLREDRAFT_195630] and COBRAProtein733 [CHLREDRAFT_195631] and COBRAProtein734 [CHLREDRAFT_126226] and COBRAProtein735 [CHLREDRAFT_195623] and COBRAProtein736 [CHLREDRAFT_185040] and COBRAProtein737 [CHLREDRAFT_184687] and COBRAProtein738 [CHLREDRAFT_99271] and COBRAProtein739 [CHLREDRAFT_184123] and COBRAProtein740 [CHLREDRAFT_126960] and COBRAProtein741 [CHLREDRAFT_195634] and COBRAProtein742 [CHLREDRAFT_195619] and COBRAProtein743 [CHLREDRAFT_195635] and COBRAProtein744 [CHLREDRAFT_195620] and COBRAProtein745 [CHLREDRAFT_196265] and COBRAProtein746 [CHLREDRAFT_190369] and COBRAProtein747 [CHLREDRAFT_195621] and COBRAProtein748 [CHLREDRAFT_195622] and COBRAProtein749 [CHLREDRAFT_195636] and COBRAProtein750 [CHLREDRAFT_196284] and COBRAProtein751 [CHLREDRAFT_195624] and COBRAProtein752 [CHLREDRAFT_183513] and COBRAProtein753 [CHLREDRAFT_189891] and COBRAProtein754 [CHLREDRAFT_194331]

328. Chlamydomonas protein -> Chloroplast protein fraction
   Chlamydomonas chloroplast protein → Chloroplast protein fraction  (chloroplast)

329. Tryptophan synthase, EC 4.2.1.20
   1-C-(Indol-3-yl)glycerol 3-phosphate → D-Glyceraldehyde 3-phosphate + Indole  (chloroplast)
   Genes: CHLREDRAFT_9823 or CHLREDRAFT_78128 or CHLREDRAFT_182457

330. L-serine hydro-lyase (adding indole; L-tryptophan-forming), chloroplast, EC 4.2.1.20
   Indole + L-Serine → H2O + L-Tryptophan  (chloroplast)
   Genes: CHLREDRAFT_9823 or CHLREDRAFT_78128 or CHLREDRAFT_182457

331. amidophosphoribosyltransferase, EC 2.4.2.14
   L-Glutamine + H2O + 5-Phospho-alpha-D-ribose 1-diphosphate → 5-Phosphoribosylamine + L-Glutamate + Diphosphate  (chloroplast)
   Genes: CHLREDRAFT_122298

332. phosphoribosylamine---glycine ligase, EC 6.3.4.13
   Adenosine 5'-triphosphate + 5-Phosphoribosylamine + Glycine → Adenosine 5'-diphosphate + H+ + Orthophosphate + 5'-Phosphoribosylglycinamide  (chloroplast)
   Genes: CHLREDRAFT_175039

333. phosphoribosylglycinamide formyltransferase, EC 2.1.2.2
   10-Formyltetrahydrofolate + 5'-Phosphoribosylglycinamide ⇌ H+ + 5'-Phosphoribosyl-N-formylglycinamide + Tetrahydrofolate  (chloroplast)
   Genes: CHLREDRAFT_175039

334. phosphoribosylformylglycinamidine synthase, EC 6.3.5.3
   Adenosine 5'-triphosphate + L-Glutamine + H2O + 5'-Phosphoribosyl-N-formylglycinamide → Adenosine 5'-diphosphate + L-Glutamate + H+ + Orthophosphate + 2-(Formamido)-N1-(5'-phosphoribosyl)acetamidine  (chloroplast)
   Genes: CHLREDRAFT_131059

335. glutamate---cysteine ligase, EC 6.3.2.2
   Adenosine 5'-triphosphate + L-Cysteine + L-Glutamate → Adenosine 5'-diphosphate + gamma-L-Glutamyl-L-cysteine + H+ + Orthophosphate  (chloroplast)

336. glutathione synthase, EC 6.3.2.3
   Adenosine 5'-triphosphate + gamma-L-Glutamyl-L-cysteine + Glycine → Adenosine 5'-diphosphate + Reduced Glutathione + H+ + Orthophosphate  (chloroplast)
   Genes: CHLREDRAFT_189020

337. phosphoribosylformylglycinamidine cyclo-ligase, EC 6.3.3.1
   Adenosine 5'-triphosphate + 2-(Formamido)-N1-(5'-phosphoribosyl)acetamidine → Adenosine 5'-diphosphate + Aminoimidazole ribotide + H+ + Orthophosphate  (chloroplast)
   Genes: CHLREDRAFT_49329 or CHLREDRAFT_175039 or CHLREDRAFT_54374

338. Sedoheptulose 1,7-bisphosphate D-glyceraldehyde-3-phosphate-lyase, EC 4.1.2.13
   Dihydroxyacetone phosphate + D-Erythrose 4-phosphate → D-Sedoheptulose 1,7-bisphosphate  (chloroplast)
   Genes: CHLREDRAFT_29185 or CHLREDRAFT_24459 or CHLREDRAFT_152892
   Note: Reactions set to irreversible to correct high negative flux

339. sedoheptulose-bisphosphatase, EC 3.1.3.37
   H2O + D-Sedoheptulose 1,7-bisphosphate → Orthophosphate + Sedoheptulose 7-phosphate  (chloroplast)
   Genes: CHLREDRAFT_189186

340. uroporphyrinogen decarboxylase, EC 4.1.1.37
   4 H+ + Uroporphyrinogen III → 4 CO2 + Coproporphyrinogen III  (chloroplast)
   Genes: CHLREDRAFT_195818

341. coproporphyrinogen oxidase, EC 1.3.3.3
   Coproporphyrinogen III + 2 H+ + Oxygen → 2 CO2 + 2 H2O + Protoporphyrinogen IX  (chloroplast)
   Genes: CHLREDRAFT_99520 or CHLREDRAFT_53583 or CHLREDRAFT_205686

342. protoporphyrinogen oxidase, EC 1.3.3.4
   3 Oxygen + Protoporphyrinogen IX → 3 Hydrogen peroxide + Protoporphyrin IX  (chloroplast)
   Genes: CHLREDRAFT_191043 or CHLREDRAFT_103444

343. magnesium chelatase, EC 6.6.1.1
   Adenosine 5'-triphosphate + H2O + Magnesium cation + Protoporphyrin IX → Adenosine 5'-diphosphate + 3 H+ + Magnesium protoporphyrin IX + Orthophosphate  (chloroplast)
   Genes: CHLREDRAFT_135762 or CHLREDRAFT_195524

344. magnesium protoporphyrin ix methyltransferase, EC 2.1.1.11
   S-Adenosyl-L-methionine + H+ + Magnesium protoporphyrin IX → S-Adenosyl-L-homocysteine + Magnesium-protoporphyrin IX 13-monomethyl ester  (chloroplast)
   Genes: CHLREDRAFT_195575

345. coproporphyrinogen dehydrogenase, EC 1.3.99.22
   2 S-Adenosyl-L-methionine + Coproporphyrinogen III → 2 5'-Deoxyadenosine + 2 CO2 + 2 L-Methionine + Protoporphyrinogen IX  (chloroplast)
   Genes: CHLREDRAFT_99520

346. tyrosine transaminase, EC 2.6.1.5
   2-Oxoglutarate + L-Tyrosine → L-Glutamate + 3-(4-Hydroxyphenyl)pyruvate  (chloroplast)
   Genes: CHLREDRAFT_146923 or CHLREDRAFT_129557 or CHLREDRAFT_186959 or CHLREDRAFT_103841 or CHLREDRAFT_118364

347. 2-succinyl-5-enolpyruvyl-6-hydroxy-3-cyclohexene-1-carboxylic-acid synthase, EC 2.2.1.9
   2-Oxoglutarate + H+ + Isochorismate → 2-Succinyl-5-enolpyruvyl-6-hydroxy-3-cyclohexene-1-carboxylate + CO2  (chloroplast)
   Genes: CHLREDRAFT_139628

348. Protein-N6-methyl-L-lysine,2-oxoglutarate:oxygen oxidoreductase
   2-Oxoglutarate + Oxygen + Protein N6-methyl-L-lysine → CO2 + Formaldehyde + Peptidyl-L-lysine + Succinate  (chloroplast)
   Genes: CHLREDRAFT_154727

349. anthranilate synthase, EC 4.1.3.27
   Chorismate + L-Glutamine → Anthranilate + L-Glutamate + H+ + Pyruvate  (chloroplast)
   Genes: CHLREDRAFT_79042 or CHLREDRAFT_184947 or CHLREDRAFT_123116

350. isochorismate synthase 1 (ICS1) / isochorismate mutase, EC 5.4.4.2
   Chorismate ⇌ Isochorismate  (chloroplast)
   Genes: CHLREDRAFT_139628
   Note: GAP FILL; No references. Neighboring reactions and Subcellular localization prediction methods and indicate that the reaction most likely takes place in the chloroplast. Gene matches with C. reinhardtii were identified. Genes from C. reinhardtii.

351. UDPgalactose 1,2-diacylglycerol 3-beta-D-galactosyltransferase (n-C16 1), EC 2.4.1.46
   1,2-Diacyl-sn-glycerol (C16:1) + UDP-D-galactose → H+ + 1,2-Diacyl-3-O-galactosyl-sn-glycerol (16:1) + Uridine 5'-diphosphate  (chloroplast)
   Genes: COBRAProtein769 [CHLREDRAFT_113664]

352. galactolipid galactosyltransferase, EC 2.4.1.184
   2 1,2-Diacyl-3-O-galactosyl-sn-glycerol (16:1) → 1,2-Diacyl-sn-glycerol (C16:1) + Digalactosyl-diacylglycerol (C16:1)  (chloroplast)
   Genes: CHLREDRAFT_196553

353. digalactosyldiacylglycerol synthase (n-C16 1), EC 2.4.1.241
   1,2-Diacyl-3-O-galactosyl-sn-glycerol (16:1) + UDP-D-galactose → Digalactosyl-diacylglycerol (C16:1) + H+ + Uridine 5'-diphosphate  (chloroplast)
   Genes: CHLREDRAFT_196553

354. beta-ketoacyl-[acyl-carrier-protein] synthase i, EC 2.3.1.41
   hexadecanoyl-[acp] + H+ + Malonyl coenzyme A → CO2 + CoA + 3-Oxooctadecanoyl-[acp]  (chloroplast)
   Genes: CHLREDRAFT_119728 or CHLREDRAFT_139619

355. oleoyl-[acyl-carrier-protein] hydrolase[n-c16:0], EC 3.1.2.14
   hexadecanoyl-[acp] + H2O → Acyl-carrier protein + Hexadecanoic acid + H+  (chloroplast)
   Genes: CHLREDRAFT_173519

356. long-chain-fatty-acid---coa ligase, EC 6.2.1.3
   Adenosine 5'-triphosphate + Hexadecanoic acid + CoA → Adenosine 5'-monophosphate + Hexadecanoyl-CoA + Diphosphate  (chloroplast)
   Genes: CHLREDRAFT_188925 or CHLREDRAFT_196903 or CHLREDRAFT_123147 or CHLREDRAFT_113763

357. beta-ketoacyl-[acyl-carrier-protein] synthase i, EC 2.3.1.41
   Myristoyl-[acp] + H+ + Malonyl-[acp] → Acyl-carrier protein + CO2 + 3-Oxohexadecanoyl-[acp]  (chloroplast)
   Genes: CHLREDRAFT_139619

358. oleoyl-[acyl-carrier-protein] hydrolase, EC 3.1.2.14
   Myristoyl-[acp] + H2O → Acyl-carrier protein + Tetradecanoate + H+  (chloroplast)
   Genes: CHLREDRAFT_173519

359. Long-chain acyl-CoA synthetase (n-C14 0), EC 6.2.1.3
   Adenosine 5'-triphosphate + Tetradecanoate + CoA → Adenosine 5'-monophosphate + myristoyl-CoA + Diphosphate  (chloroplast)
   Genes: CHLREDRAFT_113763 or CHLREDRAFT_123147 or CHLREDRAFT_196903 or CHLREDRAFT_188925

360. 3-oxoacyl-[acyl-carrier-protein] synthase (C6:0 forming), EC 2.3.1.41
   Butyryl-[acp] + H+ + Malonyl-[acp] → 3-Oxohexanoyl-[acp] + Acyl-carrier protein + CO2  (chloroplast)
   Genes: CHLREDRAFT_139619

361. acetyl-coa carboxylase, EC 6.4.1.2
   Acetyl coenzyme A + Adenosine 5'-triphosphate + Bicarbonate → Adenosine 5'-diphosphate + H+ + Malonyl coenzyme A + Orthophosphate  (chloroplast)
   Genes: CHLREDRAFT_24506

362. acetyl-coa c-acyltransferase, EC 2.3.1.16
   Acetyl coenzyme A + Butanoyl-CoA → 3-Oxohexanoyl-CoA + CoA  (chloroplast)
   Genes: CHLREDRAFT_138637 or CHLREDRAFT_196903

363. udp-sulfoquinovose synthase, EC 3.13.1.1
   H+ + Sulfite + UDP-glucose → H2O + UDP-6-sulfoquinovose  (chloroplast)
   Genes: CHLREDRAFT_27658

364. sulfoquinovosyltransferase  (n-C20 4), EC 2.4.1.-
   1,2-Diacyl-sn-glycerol (C20:4) + UDP-6-sulfoquinovose → Sulfoquinovosyl diacylglycerol (C20:4) + Uridine 5'-diphosphate  (chloroplast)
   Genes: COBRAProtein772 [CHLREDRAFT_116277]

365. sulfoquinovosyltransferase  (n-C20 5), EC 2.4.1.-
   1,2-Diacyl-sn-glycerol (C20:5) + UDP-6-sulfoquinovose → Sulfoquinovosyl diacylglycerol (C20:5) + Uridine 5'-diphosphate  (chloroplast)
   Genes: COBRAProtein772 [CHLREDRAFT_116277]

366. Sulfoquinovosyltransferase  (n-C18 3), EC 2.4.1.-
   1,2-Diacyl-sn-glycerol (C18:3) + UDP-6-sulfoquinovose → Sulfoquinovosyl diacylglycerol (C18:3) + Uridine 5'-diphosphate  (chloroplast)
   Genes: COBRAProtein772 [CHLREDRAFT_116277] or COBRAProtein773 [CHLREDRAFT_121326]

367. phosphoserine phosphatase, EC 3.1.3.3
   H2O + O-Phospho-L-serine → Orthophosphate + L-Serine  (chloroplast)
   Genes: CHLREDRAFT_195544 or CHLREDRAFT_194322

368. serine racemase, EC 5.1.1.18
   L-Serine → D-Serine  (chloroplast)
   Genes: CHLREDRAFT_24355

369. l-serine ammonia-lyase, EC 4.3.1.17
   L-Serine → H+ + Ammonia + Pyruvate  (chloroplast)
   Genes: CHLREDRAFT_24355

370. selenocysteine lyase, EC 4.4.1.16
   H+ + Pyridoxine 5-phosphate + Selenocysteine → L-Alanine + Pyridoxal 5-phosphate + Hydrogen selenide  (chloroplast)
   Genes: CHLREDRAFT_196776

371. cysteine dioxygenase, EC 1.13.11.20
   L-Cysteine + Oxygen → 3-Sulfino-L-alanine + H+  (chloroplast)
   Genes: CHLREDRAFT_143892

372. threonine synthase, EC 4.2.3.1
   H2O + O-Phospho-L-homoserine → Orthophosphate + L-Threonine  (chloroplast)
   Genes: CHLREDRAFT_193843 or CHLREDRAFT_194159 or CHLREDRAFT_183412 or CHLREDRAFT_196926

373. threonine ammonia-lyase, EC 4.3.1.19
   L-Threonine → 2-Oxobutanoate + H+ + Ammonia  (chloroplast)
   Genes: CHLREDRAFT_196595